One subsystem of AGORA2 Enterococcus faecalis B4008, a genome-scale metabolic model of Enterococcus faecalis B4008, version 2.01: 14 reactions and 19 genes.

1. 5-deoxyadenosine nuclosidase
   5-Deoxyadenosine + H2O => 5-deoxyribose + Adenine  (cytosol)

2. Adenosylmethionine Decarboxylase, EC 4.1.1.50
   S-Adenosyl-L-methionine + H+ => S-Adenosylmethioninamine + CO2  (cytosol)

3. Agmantine deiminase, EC 3.5.3.12
   agmatinium(2+) + H2O => N-Carbamoylputrescine + Ammonium  (cytosol)
   Genes: SQ5_RS06805

4. Arginine deiminase, EC 3.5.3.6
   L-arginine + H2O => L-citrulline + Ammonium  (cytosol)
   Genes: SQ5_RS04695

5. Carbamate kinase, EC 2.7.2.2
   ATP + CO2 + Ammonium <=> ADP + Carbamoyl phosphate + 2 H+  (cytosol)
   Genes: SQ5_RS15260 or SQ5_RS19980 or SQ5_RS06810 or SQ5_RS04705

6. L-Erythro-4-Hydroxyglutamate:2-Oxoglutarate Aminotransferase, EC 2.6.1.1
   2-Oxoglutarate + erythro-4-hydroxy-L-glutamate(1-) => 4-hydroxy-2-oxoglutarate(2-) + L-glutamate  (cytosol)
   Genes: SQ5_RS14470 or SQ5_RS07520 or SQ5_RS04760

7. 2-dehydro-3-deoxy-phosphogluconate aldolase, EC 4.1.2.14
   4-hydroxy-2-oxoglutarate(2-) <=> glyoxylate + Pyruvate  (cytosol)
   Genes: (SQ5_RS14210 or SQ5_RS18255 or SQ5_RS20155) and (SQ5_RS20155 or SQ5_RS14210 or SQ5_RS18255)

8. glutamate 5-kinase, EC 2.7.2.11
   ATP + L-glutamate => ADP + L-Glutamate 5-phosphate  (cytosol)
   Genes: 1157399.3.80.peg

9. Glutamate-5-semialdehyde dehydrogenase, reversible, EC 1.2.1.41
   L-Glutamate 5-phosphate + H+ + NADPH <=> L-Glutamate 5-semialdehyde + NADP+ + phosphate  (cytosol)
   Genes: 1157399.3.79.peg

10. ornithine transacetylase, EC 2.3.1.35
   N(2)-acetyl-L-ornithine + L-glutamate <=> N-acetyl-L-glutamate(2-) + Ornithine  (cytosol)
   Genes: 1157399.3.2468_17.peg or 1157399.3.3086_17.peg

11. ornithine transaminase, EC 2.6.1.13
   2-Oxoglutarate + Ornithine => L-Glutamate 5-semialdehyde + L-glutamate  (cytosol)

12. methylthioadenosine nucleosidase, EC 3.2.2.16
   5-Methylthioadenosine + H2O => 5-Methylthio-D-ribose + Adenine  (cytosol)
   Genes: SQ5_RS15810 and SQ5_RS15810

13. L-ProlineNADP+ 5-oxidoreductase, EC 1.5.1.2
   NADP+ + L-proline <=> 1-Pyrroline-5-carboxylate + 2 H+ + NADPH  (cytosol)
   Genes: SQ5_RS14700 or SQ5_RS07860

14. L-ProlineNAD+ 5-Oxidoreductase, EC 1.5.1.2, 1.5.99.8
   NAD+ + L-proline => 1-Pyrroline-5-carboxylate + 2 H+ + NADH  (cytosol)
   Genes: SQ5_RS07860 or SQ5_RS14700

Subsystem: Arginine and proline metabolism